Transport in Roseburia inulinivorans DSM 16841
Subsystem of EMBL GEMs Roseburia inulinivorans DSM 16841, a genome-scale metabolic model of Roseburia inulinivorans DSM 16841. It holds 71 reactions and 72 genes.
The model file names no subsystems; reactions are grouped by the subsystem or pathway that their identifiers have in BiGG, VMH, KEGG or MetaCyc, so a group may be only a fragment of its pathway.

1. 2 Phosphoglycolate transport inout via proton symport (2PGLYCt6)
   H+ [extracellular space] + 2-Phosphoglycolate [extracellular space] <=> 2-Phosphoglycolate [cytosol] + H+ [cytosol]

2. 3  UMP transport in via proton symport (3UMPt6)
   3'-UMP [extracellular space] + H+ [extracellular space] <=> H+ [cytosol] + 3'-UMP [cytosol]

3. 5 Methylthio D ribose transport inout via proton symport (5MTRt2)
   5-Methylthio-D-ribose [extracellular space] + H+ [extracellular space] <=> 5-Methylthio-D-ribose [cytosol] + H+ [cytosol]

4. L arabinitol transport via passive diffusion (ABTt_1)
   L Arabinitol [extracellular space] <=> L Arabinitol [cytosol]

5. 4 aminobenzoate extracellular to cytosol (ABZtex)
   4-Aminobenzoate [extracellular space] <=> 4-Aminobenzoate [cytosol]

6. N-Acetyl-D-glucosamine transport via PEP:Pyr PTS (ACGApts)
   Phosphoenolpyruvate [cytosol] + N-Acetyl-D-glucosamine [extracellular space] => N-Acetyl-D-glucosamine 6-phosphate [cytosol] + Pyruvate [cytosol]
   Genes: WP_009861012.1

7. N acetyl D mannosamine proton symport (ACMANAt2)
   N-Acetyl-D-mannosamine [extracellular space] + H+ [extracellular space] => N-Acetyl-D-mannosamine [cytosol] + H+ [cytosol]

8. AMP transport inout via proton symport (AMPt6)
   AMP [extracellular space] + H+ [extracellular space] <=> AMP [cytosol] + H+ [cytosol]

9. L-arabinose transport via proton symport (ARBt2r)
   L-Arabinose [extracellular space] + H+ [extracellular space] <=> L-Arabinose [cytosol] + H+ [cytosol]
   Genes: LK408_RS14240 [WP_007887147_1]

10. Calcium efflux  via ABC system (CA2abc1), EC 3.6.3, 3.6.3.8
   ATP [cytosol] + Calcium [cytosol] + H2O [cytosol] => ADP [cytosol] + H+ [cytosol] + Phosphate [cytosol] + Calcium [extracellular space]
   Genes: WP_007890374.1

11. Cadmium transport out via ABC system (CD2abc1), EC 3.6.3.46
   ATP [cytosol] + Cadmium [cytosol] + H2O [cytosol] => ADP [cytosol] + H+ [cytosol] + Phosphate [cytosol] + Cadmium [extracellular space]
   Genes: LK408_RS18665 [WP_044927480_1] or LK408_RS11590 [WP_044927686_1]

12. Cadminum transport out via antiport (CD2t4)
   Cadmium [cytosol] + H+ [extracellular space] + Potassium [extracellular space] => H+ [cytosol] + Potassium [cytosol] + Cadmium [extracellular space]
   Genes: LK408_RS05370 [WP_007888352_1]

13. Choline sulfate transport in via ABC system (CHOLSabc_1)
   ATP [cytosol] + H2O [cytosol] + Choline sulfate [extracellular space] => ADP [cytosol] + H+ [cytosol] + Phosphate [cytosol] + Choline sulfate [cytosol]

14. Citrulline reversible transport via proton symport (CITRt2r)
   H+ [extracellular space] + L-Citrulline [extracellular space] <=> L-Citrulline [cytosol] + H+ [cytosol]

15. COAt
   CoA [extracellular space] <=> CoA [cytosol]

16. Cytosine transport in via proton symport (CSNt2)
   Cytosine [extracellular space] + H+ [extracellular space] => Cytosine [cytosol] + H+ [cytosol]
   Genes: cytX [WP_007882274_1]

17. Copper export via ATPase (Cut1), EC 3.6.3.4
   ATP [cytosol] + Cu2+ [cytosol] + H2O [cytosol] => ADP [cytosol] + H+ [cytosol] + Phosphate [cytosol] + Cu2+ [extracellular space]
   Genes: LK408_RS06135 [WP_007882762_1]

18. Dodecanoate transport via proton symport (DDCAt2pp)
   Dodecanoate (n-C12:0) [periplasm] + H+ [periplasm] => Dodecanoate (n-C12:0) [cytosol] + H+ [cytosol]

19. Dipeptide transport via ABC system  cgly (DIPEPabc15)
   ATP [cytosol] + H2O [cytosol] + Cys-Gly [extracellular space] => ADP [cytosol] + Cys-Gly [cytosol] + H+ [cytosol] + Phosphate [cytosol]
   Genes: LK408_RS11185 [WP_007883242_1] and WP_007883245.1 and LK408_RS05790 [WP_007890199_1] and LK408_RS20265 [WP_007890201_1]

20. Iron (II) transport via ABC system (FE2abc)
   ATP [cytosol] + H2O [cytosol] + Fe2+ [extracellular space] => ADP [cytosol] + Fe2+ [cytosol] + H+ [cytosol] + Phosphate [cytosol]
   Genes: WP_007883734.1 or WP_007884927.1 or obgE [WP_044928580_1] or (LK408_RS15370 [WP_007885634_1] and feoB [WP_044927511_1])

21. Iron (III) transport via ABC system (FE3abc), EC 3.6.3.30
   ATP [cytosol] + H2O [cytosol] + Fe3+ [extracellular space] => ADP [cytosol] + Fe3+ [cytosol] + H+ [cytosol] + Phosphate [cytosol]
   Genes: WP_007884927.1

22. Folate transport via proton simport (FOLt)
   H+ [extracellular space] + Folate [extracellular space] <=> H+ [cytosol] + Folate [cytosol]

23. D-fructose transport via PEP:Pyr PTS (FRUpts)
   Phosphoenolpyruvate [cytosol] + D-Fructose [extracellular space] => D-Fructose 1-phosphate [cytosol] + Pyruvate [cytosol]
   Genes: WP_007890551.1 or (LK408_RS10220 [WP_007889372_1] and WP_007890551.1 and ptsP [WP_021923200_1])

24. Fumarate reversible transport via symport (FUMt2r)
   Fumarate [extracellular space] + H+ [extracellular space] <=> Fumarate [cytosol] + H+ [cytosol]

25. D-galactose transport via ABC system (GALabc), EC 3.6.3.17
   ATP [cytosol] + H2O [cytosol] + D-Galactose [extracellular space] => ADP [cytosol] + D-Galactose [cytosol] + H+ [cytosol] + Phosphate [cytosol]
   Genes: LK408_RS08995 [WP_007885758_1] or (LK408_RS08965 [WP_007885748_1] and LK408_RS08970 [WP_007885750_1] and LK408_RS08995 [WP_007885758_1])

26. Galactitol transport via PEP:Pyr PTS (GALTpts)
   Phosphoenolpyruvate [cytosol] + Galactitol [extracellular space] => Galactitol 1-phosphate [cytosol] + Pyruvate [cytosol]

27. D-glucuronate transport via proton symport, reversible (GLCURt2r)
   D-Glucuronate [extracellular space] + H+ [extracellular space] <=> D-Glucuronate [cytosol] + H+ [cytosol]

28. L-glutamine transport via ABC system (GLNabc), EC 3.6.3.21
   ATP [cytosol] + H2O [cytosol] + L-Glutamine [extracellular space] => ADP [cytosol] + L-Glutamine [cytosol] + H+ [cytosol] + Phosphate [cytosol]
   Genes: (LK408_RS18575 [WP_007882788_1] and LK408_RS18580 [WP_007882789_1] and LK408_RS07485 [WP_007890483_1]) or (LK408_RS05725 [WP_007890185_1] and WP_007890186.1 and LK408_RS05735 [WP_007890187_1] and LK408_RS05740 [WP_044928728_1])

29. L-glutamate transport via ABC system (GLUabc), EC 3.6.3.21
   ATP [cytosol] + H2O [cytosol] + L-Glutamate [extracellular space] => ADP [cytosol] + L-Glutamate [cytosol] + H+ [cytosol] + Phosphate [cytosol]
   Genes: LK408_RS02470 [WP_007882956_1] and LK408_RS16065 [WP_007884100_1]

30. L glutamate transport via proton symport  reversible (GLUt2r)
   L-Glutamate [extracellular space] + H+ [extracellular space] <=> L-Glutamate [cytosol] + H+ [cytosol]
   Genes: LK408_RS18560 [WP_007882785_1]

31. Glucan transport via ATP transporter (GLUCAN2abc)
   ATP [cytosol] + H2O [cytosol] + Beta-1,3/1,4-glucan (Barley, n=6, Glc beta1->3,4 Glc) [extracellular space] => ADP [cytosol] + H+ [cytosol] + Phosphate [cytosol] + Beta-1,3/1,4-glucan (Barley, n=6, Glc beta1->3,4 Glc) [cytosol]

32. Glucan transport via ATP transporter (GLUCANabc)
   ATP [cytosol] + H2O [cytosol] + Beta-1,3/1,4-glucan (Barley, n=4, Glc beta1->3,4 Glc) [extracellular space] => ADP [cytosol] + H+ [cytosol] + Phosphate [cytosol] + Beta-1,3/1,4-glucan (Barley, n=4, Glc beta1->3,4 Glc) [cytosol]

33. Hexadecanoate transport via proton symport (HDCAt2pp)
   H+ [periplasm] + Hexadecanoate (n-C16:0) [periplasm] => H+ [cytosol] + Hexadecanoate (n-C16:0) [cytosol]

34. Indoleacetaldehyde transport  extracellular (ID3ACALDt)
   Indole 3 acetaldehyde [cytosol] <=> Indole 3 acetaldehyde [extracellular space]

35. L-leucine transport in via sodium symport (LEUt4rpp)
   L-Leucine [periplasm] + Sodium [periplasm] <=> L-Leucine [cytosol] + Sodium [cytosol]

36. Laminoribiose transport via ABC-transporter (LMN2abc)
   ATP [cytosol] + H2O [cytosol] + Laminaribiose [extracellular space] => ADP [cytosol] + H+ [cytosol] + Phosphate [cytosol] + Laminaribiose [cytosol]

37. Malate HNa lactate antiporter (MALt10)
   L-Lactate [cytosol] + Sodium [cytosol] + 2 H+ [extracellular space] + L-Malate [extracellular space] => 2 H+ [cytosol] + L-Malate [cytosol] + L-Lactate [extracellular space] + Sodium [extracellular space]
   Genes: LK408_RS06490 [WP_007883679_1]

38. MALTHPabc
   ATP [cytosol] + H2O [cytosol] + Maltoheptaose [extracellular space] => ADP [cytosol] + H+ [cytosol] + Maltoheptaose [cytosol] + Phosphate [cytosol]

39. L-methionine transport via ABC system (METabc)
   ATP [cytosol] + H2O [cytosol] + L-Methionine [extracellular space] => ADP [cytosol] + H+ [cytosol] + L-Methionine [cytosol] + Phosphate [cytosol]
   Genes: ftsE [WP_007884892_1] and LK408_RS03515 [WP_007888145_1] and LK408_RS03520 [WP_007888149_1]

40. Magnesium transport via ABC system (MG2abc), EC 3.6.3.2
   ATP [cytosol] + H2O [cytosol] + Magnesium [extracellular space] => ADP [cytosol] + H+ [cytosol] + Magnesium [cytosol] + Phosphate [cytosol]
   Genes: LK408_RS09265 [WP_007885897_1]

41. Magnesium transport in/out via permease (no H+) (MGt5)
   Magnesium [extracellular space] => Magnesium [cytosol]
   Genes: WP_007886250.1 or LK408_RS09725 [WP_007887761_1]

42. Molybdate transport via ABC system (MOBDabc), EC 3.6.3.29
   ATP [cytosol] + H2O [cytosol] + Molybdate [extracellular space] => ADP [cytosol] + H+ [cytosol] + Molybdate [cytosol] + Phosphate [cytosol]
   Genes: LK408_RS15225 [WP_007885701_1] and modB [WP_007885702_1] and WP_007885703.1

43. Nickel transport via ABC system (NIabc), EC 3.6.3.24
   ATP [cytosol] + H2O [cytosol] + Nickel [extracellular space] => ADP [cytosol] + H+ [cytosol] + Nickel [cytosol] + Phosphate [cytosol]

44. O-antigen unit (O5) translocase (OAO5t3pp)
   H+ [periplasm] + Undecaprenyl diphosphate galactose-rhamnose-mannose-abequose-acetyl [cytosol] => H+ [cytosol] + Undecaprenyl diphosphate galactose-rhamnose-mannose-abequose-acetyl [periplasm]

45. O-antigen unit (O5) translocase (OAO5t3ex)
   Undecaprenyl diphosphate galactose-rhamnose-mannose-abequose-acetyl [periplasm] => Undecaprenyl diphosphate galactose-rhamnose-mannose-abequose-acetyl [extracellular space]

46. Phosphate transport via ABC system (PIabc), EC 3.6.3.27
   ATP [cytosol] + H2O [cytosol] + Phosphate [extracellular space] => ADP [cytosol] + H+ [cytosol] + 2 Phosphate [cytosol]
   Genes: pstB [WP_007890570_1] or (pstA [WP_007890569_1] and pstB [WP_007890570_1] and WP_044928947.1 and WP_081453961.1)

47. Phosphate transport in/out via three Na+ symporter (PIt7)
   3 Sodium [extracellular space] + Phosphate [extracellular space] => 3 Sodium [cytosol] + Phosphate [cytosol]
   Genes: LK408_RS07920 [WP_044928949_1]

48. Raffinose transport in via proton symport (RAFFINt2)
   H+ [extracellular space] + Raffinose [extracellular space] => H+ [cytosol] + Raffinose [cytosol]

49. Riboflavin transport in via proton symport (RIBFLVt2)
   H+ [extracellular space] + Riboflavin [extracellular space] => H+ [cytosol] + Riboflavin [cytosol]
   Genes: LK408_RS10520 [WP_007883496_1]

50. Ferredoxin:NAD oxidoreductase ( 2 protons traslocation) (RNF)
   3 H+ [cytosol] + NAD+ [cytosol] + Ferredoxin (reduced form 4:2) [cytosol] => NADH [cytosol] + 2 H+ [extracellular space] + Ferredoxin (oxidized form 4:2) [cytosol]
   Genes: LK408_RS18355 [WP_007882891_1] and WP_007882892.1 and LK408_RS18345 [WP_007882893_1] and rnfB [WP_007882894_1] and WP_044926961.1 and LK408_RS18360 [WP_081453859_1]

51. Sulfate transport in via proton symport (SO4t2)
   H+ [extracellular space] + Sulfate [extracellular space] => H+ [cytosol] + Sulfate [cytosol]
   Genes: WP_007883435.1

52. Spermidine transport via ABC system (SPMDabc), EC 3.6.3.31
   ATP [cytosol] + H2O [cytosol] + Spermidine [extracellular space] => ADP [cytosol] + H+ [cytosol] + Phosphate [cytosol] + Spermidine [cytosol]
   Genes: LK408_RS16640 [WP_007887335_1] and LK408_RS16635 [WP_007887336_1] and LK408_RS16630 [WP_007887337_1] and LK408_RS16625 [WP_007887338_1]

53. Sulfur diffusion (St)
   Sulfur [extracellular space] <=> Sulfur [cytosol]
   Genes: none (spontaneous)

54. Sucrose transport via PEP:Pyr PTS (SUCpts)
   Phosphoenolpyruvate [cytosol] + Sucrose [extracellular space] => Pyruvate [cytosol] + Sucrose 6-phosphate [cytosol]

55. Tartrate/succinate antiporter (TARTRt7)
   Succinate [cytosol] + L-tartrate [extracellular space] <=> L-tartrate [cytosol] + Succinate [extracellular space]

56. Taurine transport via ABC system (TAURabc), EC 3.6.3.36
   ATP [cytosol] + H2O [cytosol] + Taurine [extracellular space] => ADP [cytosol] + H+ [cytosol] + Phosphate [cytosol] + Taurine [cytosol]
   Genes: LK408_RS00885 [WP_007890946_1] and WP_044929060.1 and WP_081453937.1

57. Thymidine transport in via proton symport (THMDt2)
   H+ [extracellular space] + Thymidine [extracellular space] => H+ [cytosol] + Thymidine [cytosol]

58. Thymine transport inout via proton symport (THMt6)
   H+ [extracellular space] + Thymine [extracellular space] <=> H+ [cytosol] + Thymine [cytosol]

59. L tryptophan reversible transport via proton symport (TRPt2r)
   H+ [extracellular space] + L-Tryptophan [extracellular space] <=> H+ [cytosol] + L-Tryptophan [cytosol]

60. Urate permease (URATEt_1)
   H+ [extracellular space] + Urate [extracellular space] <=> H+ [cytosol] + Urate [cytosol]

61. L valine reversible transport via proton symport (VALt2r)
   H+ [extracellular space] + L-Valine [extracellular space] <=> H+ [cytosol] + L-Valine [cytosol]

62. Xanthine transport in via proton symport (XANt2)
   H+ [extracellular space] + Xanthine [extracellular space] => H+ [cytosol] + Xanthine [cytosol]
   Genes: WP_007888178.1

63. Xylotriose ABC transport (XYL3abc)
   ATP [cytosol] + H2O [cytosol] + Xylotriose [extracellular space] => ADP [cytosol] + H+ [cytosol] + Phosphate [cytosol] + Xylotriose [cytosol]

64. D-xylose transport via ABC system (XYLabc)
   ATP [cytosol] + H2O [cytosol] + D-Xylose [extracellular space] => ADP [cytosol] + H+ [cytosol] + Phosphate [cytosol] + D-Xylose [cytosol]
   Genes: LK408_RS03850 [WP_007885123_1] and LK408_RS03835 [WP_007885128_1] and LK408_RS00330 [WP_007889440_1]

65. Oligo-xylan ABC transport (XYLANabc)
   ATP [cytosol] + H2O [cytosol] + Xylan (4 backbone units, 1 glcur side chain) [extracellular space] => ADP [cytosol] + H+ [cytosol] + Phosphate [cytosol] + Xylan (4 backbone units, 1 glcur side chain) [cytosol]

66. Xylobiose ABC transport (XYLBabc)
   ATP [cytosol] + H2O [cytosol] + Xylobiose [extracellular space] => ADP [cytosol] + H+ [cytosol] + Phosphate [cytosol] + Xylobiose [cytosol]

67. Zinc transport out via antiport (ZN2t4)
   Zinc [cytosol] + H+ [extracellular space] + Potassium [extracellular space] => H+ [cytosol] + Potassium [cytosol] + Zinc [extracellular space]
   Genes: LK408_RS05370 [WP_007888352_1]

68. Cobalt transport via ABC system (COabc)
   ATP [cytosol] + H2O [cytosol] + Co2+ [extracellular space] => ADP [cytosol] + Co2+ [cytosol] + H+ [cytosol] + Phosphate [cytosol]
   Genes: LK408_RS04880 [WP_007886574_1] and LK408_RS04870 [WP_007886577_1] and WP_081453904.1

69. Cobalt (Co+2) transport via diffusion (extracellular to cytoplasm) (COBALTt5)
   Co2+ [cytosol] <=> Co2+ [extracellular space]
   Genes: LK408_RS09725 [WP_007887761_1]

70. D-ribose transport via ABC system (RIBabc), EC 3.6.3.17
   ATP [cytosol] + H2O [cytosol] + D-Ribose [extracellular space] => ADP [cytosol] + H+ [cytosol] + Phosphate [cytosol] + D-Ribose [cytosol]
   Genes: LK408_RS03850 [WP_007885123_1] and WP_007887179.1 and LK408_RS00330 [WP_007889440_1] and LK408_RS03830 [WP_044927451_1]

71. D ribose transport out via ABC system (RIBabc1)
   ATP [cytosol] + H2O [cytosol] + D-Ribose [cytosol] => ADP [cytosol] + H+ [cytosol] + Phosphate [cytosol] + D-Ribose [extracellular space]
   Genes: LK408_RS03850 [WP_007885123_1] and WP_007887179.1 and LK408_RS00330 [WP_007889440_1] and LK408_RS03830 [WP_044927451_1]